A KEGG organism pathway
Organism: Cupriavidus necator H16 (Prokaryotes > Bacteria > Betaproteobacteria > Cupriavidus)
Genes are placed on KEGG's reference pathway by orthology. The organism may not use every step.

Reaction sequence 1:
1) D-Fructose 6-phosphate <=> D-Mannose 6-phosphate. D-Mannose 6-phosphate <=> D-Fructose 6-phosphate (R00772, EC 5.3.1.8). Catalysed by mannose-1-phosphate guanylyltransferase / mannose-6-phosphate isomerase: manC1 (H16_A1854), manC2 (H16_A2905).
2) D-Mannose 6-phosphate <=> D-Mannose 1-phosphate (R01818, EC 5.4.2.8). Catalysed by phosphomannomutase / phosphoglucomutase: manB1 (H16_A1847), manB2 (H16_A2885).
3) D-Mannose 1-phosphate => GDP-mannose. GTP + D-Mannose 1-phosphate <=> Diphosphate + GDP-mannose (R00885, EC 2.7.7.13). Catalysed by mannose-1-phosphate guanylyltransferase / mannose-6-phosphate isomerase: manC1, manC2.

Reaction sequence 2:
1) GDP-mannose => GDP-4-dehydro-6-deoxy-D-mannose. GDP-mannose <=> GDP-4-dehydro-6-deoxy-D-mannose + H2O (R00888, EC 4.2.1.47). Catalysed by GDPmannose 4,6-dehydratase: h16_A2900 (H16_A2900).
2) GDP-4-dehydro-6-deoxy-D-mannose => GDP-6-deoxy-D-talose. GDP-6-deoxy-D-talose + NAD+ <=> GDP-4-dehydro-6-deoxy-D-mannose + NADH + H+ (R03396, EC 1.1.1.135). Catalysed by GDP-6-deoxy-D-talose 4-dehydrogenase: h16_A2899 (H16_A2899). Alternatively: GDP-6-deoxy-D-talose + NADP+ <=> GDP-4-dehydro-6-deoxy-D-mannose + NADPH + H+ (R03398, EC 1.1.1.135). Catalysed by GDP-6-deoxy-D-talose 4-dehydrogenase: h16_A2899.

Further reactions:
* D-Fructose => D-Fructose 6-phosphate. ATP + D-Fructose <=> ADP + D-Fructose 6-phosphate (R00760, EC 2.7.1.4). Catalysed by fructokinase: frcK (H16_B1503).
* D-Fructose 1,6-bisphosphate => D-Fructose 6-phosphate. D-Fructose 1,6-bisphosphate + H2O <=> D-Fructose 6-phosphate + Orthophosphate (R00762, EC 3.1.3.11). Catalysed by fructose-1,6-bisphosphatase I / sedoheptulose-1,7-bisphosphatase: cbbF2 (H16_B1390), cbbFp (PHG422); fructose-1,6-bisphosphatase I: fbp (H16_A0999).
* D-Fructose 1,6-bisphosphate <=> D-Glyceraldehyde 3-phosphate. D-Fructose 1,6-bisphosphate <=> Glycerone phosphate + D-Glyceraldehyde 3-phosphate (R01068, EC 4.1.2.13). Catalysed by fructose-bisphosphate aldolase, class I: fbaB (H16_B0278); fructose-bisphosphate aldolase, class II: fba (H16_A0568), cbbA2 (H16_B1384), cbbAp (PHG416).
* D-Glyceraldehyde 3-phosphate <=> Glycerone phosphate (R01015, EC 5.3.1.1). Catalysed by triosephosphate isomerase (TIM): tim (H16_A1047).
* D-Fructose 1-phosphate <=> Glycerone phosphate + D-Glyceraldehyde (R02568, EC 4.1.2.13). Catalysed by fructose-bisphosphate aldolase, class I: fbaB; fructose-bisphosphate aldolase, class II: fba, cbbA2, cbbAp.
* D-Mannose => D-Mannose 6-phosphate. Protein N(pi)-phospho-L-histidine + D-Mannose <=> Protein histidine + D-Mannose 6-phosphate (R02630, EC 2.7.1.191). Catalysed by mannose PTS system EIIA component: fruA (H16_A0324).
* 2-Dehydro-3-deoxy-L-rhamnonate => 2,4-Diketo-3-deoxy-L-fuconate. 2-Dehydro-3-deoxy-L-rhamnonate + NAD+ <=> 2,4-Diketo-3-deoxy-L-fuconate + NADH + H+ (R11339, EC 1.1.1.401). Catalysed by 2-dehydro-3-deoxy-L-rhamnonate dehydrogenase (NAD+): h16_B1075 (H16_B1075).
* 2,4-Diketo-3-deoxy-L-fuconate => (S)-Lactate. 2,4-Diketo-3-deoxy-L-fuconate + H2O <=> (S)-Lactate + Pyruvate (R10691, EC 3.7.1.26). Catalysed by 2,4-didehydro-3-deoxy-L-rhamnonate hydrolase: h16_A0072 (H16_A0072).
* L-Fuculose 1-phosphate => (S)-Lactaldehyde + Glycerone phosphate. L-Fuculose 1-phosphate <=> Glycerone phosphate + (S)-Lactaldehyde (R02262, EC 4.1.2.17). Catalysed by L-fuculose-phosphate aldolase: h16_A1896 (H16_A1896), h16_B2000 (H16_B2000).
* L-Fucose => L-Fucono-1,5-lactone. L-Fucose + NAD+ <=> L-Fucono-1,5-lactone + NADH + H+ (R08926, EC 1.1.1.122). Catalysed by D-threo-aldose 1-dehydrogenase: h16_A1691 (H16_A1691).

The pathway described above: Fructose and mannose metabolism - Cupriavidus necator H16
KEGG pathway reh00051
Class: Metabolism > Carbohydrate metabolism

Modules complete in this genome:
* GDP-Man biosynthesis, Fru-6P => GDP-Man (M01000)
* GDP-6-deoxy-Tal biosynthesis, GDP-Man => GDP-6-deoxy-Tal (M01019)
